Model Exported from COBRA Toolbox (hongzhonglu/yeast_GEM_multi_omics_analysis): Transport [c, g]
Organism: Saccharomyces cerevisiae S288C
13 reactions and 1 gene.

reaction | equation | compartment | EC | gene rule | PMID
GDP-mannose antiport | GDP-alpha-D-mannose (s_0743) + GMP (s_0783) -> GDP-alpha-D-mannose (s_0744) + GMP (s_0782) | cytoplasm | - | VRG4 [YGL225W] | -
GDP-alpha-D-mannose transport | GDP-alpha-D-mannose (s_0743) <-> GDP-alpha-D-mannose (s_0744) | cytoplasm | - | VRG4 [YGL225W] | -
GDP transport | GDP (s_0740) <-> GDP (s_0739) | cytoplasm | - | - | -
H+ diffusion | H+ (s_0794) <-> H+ (s_0797) | cytoplasm | - | - | -
water diffusion | H2O (s_0803) <-> H2O (s_0806) | cytoplasm | - | - | -
ceramide transport | ceramide backbone (s_3721) -> ceramide backbone (s_3722) | cytoplasm | - | - | -
inositol phosphomannosylinositol phosphoceramide transport | inositol phosphomannosylinositol phosphoceramide backbone (s_0859) -> inositol phosphomannosylinositol phosphoceramide backbone (s_3723) | cytoplasm | - | - | -
inositol-P-ceramide transport | inositol-P-ceramide backbone (s_0892) -> inositol-P-ceramide backbone (s_3724) | cytoplasm | - | - | -
mannosylinositol phosphorylceramide transport | mannosylinositol phosphorylceramide backbone (s_1114) -> mannosylinositol phosphorylceramide backbone (s_3725) | cytoplasm | - | - | -
phosphate transport | phosphate (s_1322) <-> phosphate (s_1325) | cytoplasm | - | - | -
UDP transport | UDP (s_1538) <-> UDP (s_1539) | cytoplasm | - | - | -
UMP transport | UMP (s_1545) <-> UMP (s_1546) | cytoplasm | - | - | -
UDP-N-acetyl-alpha-D-glucosamine transport | UDP-N-acetyl-alpha-D-glucosamine (s_1544) <-> UDP-N-acetyl-alpha-D-glucosamine (s_4025) | cytoplasm | - | - | -